Lactobacillus kefiranofaciens ZW3 (Tjmoutinho/Lactobacillus): Valine, leucine and isoleucine degradation
Organism: Lactobacillus kefiranofaciens ZW3
4 reactions and 2 genes.
The model file names no subsystems; reactions are grouped by the subsystem or pathway that their identifiers have in BiGG, VMH, KEGG or MetaCyc, so a group may be only a fragment of its pathway.

- 2-Oxoglutarate + L-Isoleucine <-> L-Glutamate + 3MOP in the cytosol. L-Isoleucine:2-oxoglutarate aminotransferase (EC 2.6.1.42), encoded by 1033837_._3_._peg_._601.
- 2-Oxoglutarate + L-Valine <-> L-Glutamate + 3-Methyl-2-oxobutanoate in the cytosol. L-Valine:2-oxoglutarate aminotransferase (EC 2.6.1.42, 2.6.1.6), encoded by 1033837_._3_._peg_._601.
- 2-Oxoglutarate + L-Leucine <-> L-Glutamate + 4MOP in the cytosol. L-Leucine:2-oxoglutarate aminotransferase (EC 2.6.1.42, 2.6.1.6, 2.6.1.67), encoded by 1033837_._3_._peg_._601.
- Acetyl-CoA + Propionyl-CoA <-> CoA + 2-Methylacetoacetyl-CoA in the cytosol. acetyl-CoA:propanoyl-CoA 2-C-acetyltransferase (EC 2.3.1.16, 2.3.1.9), encoded by 1033837_._3_._peg_._1343.

Genes: 1033837_._3_._peg_._601, 1033837_._3_._peg_._1343